D-fructuronate degradation in an organism or community that the file does not name
Subsystem of bin_022 (David-Lee86/min-com-choc), a genome-scale metabolic model of an organism or community that the file does not name. It holds 4 reactions and 9 genes.

1. D-mannonate dehydrogenase
   D-fructuronate + NADH + H+ => D-mannonate + NAD+  (cytosol)
   Genes: (bin_022_contig38_1973_2335_-) or (bin_022_contig110_24906_25322_+) or (bin_022_contig38_2386_2508_-) or (bin_022_contig91_2158_2445_-) or (bin_022_contig110_23784_24719_+) or (bin_022_contig110_24703_24855_+) or (bin_022_contig91_792_2027_-) or (bin_022_contig118_3527_4282_+)

2. D-mannonate hydro-lyase
   D-mannonate => H2O + 2-dehydro-3-deoxy-D-gluconate  (cytosol)

3. ATP:2-dehydro-3-deoxy-D-gluconate 6-phosphotransferase
   2-dehydro-3-deoxy-D-gluconate + ATP => H+ + 2-dehydro-3-deoxy-D-gluconate 6-phosphate + ADP  (cytosol)

4. 2-dehydro-3-deoxy-D-gluconate-6-phosphate
   2-dehydro-3-deoxy-D-gluconate 6-phosphate => D-glyceraldehyde 3-phosphate + pyruvate  (cytosol)
   Genes: bin_022_contig20_76168_76791_+